Nicotinate and nicotinamide metabolism in Saccharomyces cerevisiae S288C
Subsystem of The Consensus Genome-Scale Metabolic Model of Yeast (hongzhonglu/digital_cell_course), a genome-scale metabolic model of Saccharomyces cerevisiae S288C. It holds 18 reactions and 18 genes.

1. 5'-nucleotidase (CMP), EC 3.1.3.-
   CMP + H2O -> cytidine + phosphate  (cytoplasm)
   Genes: PHM8 or SDT1
   Evidence: PMID 11934891, 23670538

2. 5'-nucleotidase (UMP), EC 3.1.3.-
   H2O + UMP -> phosphate + uridine  (cytoplasm)
   Genes: PHM8 or SDT1
   Evidence: PMID 11934891, 23670538

3. NAD diphosphatase, EC 3.6.1.22
   H2O + NAD -> AMP + 2 H+ + NMN  (peroxisome)
   Genes: NPY1

4. NAD kinase, EC 2.7.1.23, 2.7.1.86
   ATP + NAD -> ADP + H+ + NADP(+)  (cytoplasm)
   Genes: YEF1 or UTR1
   Evidence: PMID 15978040

5. NAD kinase, EC 2.7.1.23, 2.7.1.86
   ATP + NAD -> ADP + H+ + NADP(+)  (mitochondrion)
   Genes: YEF1 or UTR1 or POS5
   Evidence: PMID 15978040

6. NAD nucleosidase nuclear, EC 3.5.1.-
   H2O + NAD -> ADP-ribose + H+ + nicotinamide  (nucleus)
   Genes: SIR2 or HST4 or HST1 or HST3 or HST2
   Evidence: PMID 17482543

7. NAD synthase, EC 6.3.5.1
   ATP + deamido-NAD(+) + H2O + L-glutamine <-> AMP + diphosphate + H+ + L-glutamate + NAD  (nucleus)
   Genes: QNS1
   Evidence: PMID 12771147

8. NADH kinase, EC 2.7.1.23, 2.7.1.86
   ATP + NADH -> ADP + H+ + NADPH  (cytoplasm)
   Genes: YEF1 or UTR1
   Evidence: PMID 15978040

9. NADH kinase mitochondrial, EC 2.7.1.23, 2.7.1.86
   ATP + NADH -> ADP + H+ + NADPH  (mitochondrion)
   Genes: YEF1 or UTR1 or POS5
   Evidence: PMID 15978040

10. NAPRtase, EC 6.3.4.21
   ATP + H+ + nicotinate + PRPP -> ADP + diphosphate + nicotinic acid D-ribonucleotide + phosphate  (mitochondrion)
   Genes: NPT1

11. nicotinamidase, EC 3.5.1.19
   H2O + nicotinamide -> ammonium + nicotinate  (cytoplasm)
   Genes: PNC1

12. NAPRtase, EC 6.3.4.21
   ATP + H+ + nicotinate + PRPP -> ADP + diphosphate + nicotinic acid D-ribonucleotide + phosphate  (cytoplasm)
   Genes: NPT1

13. nicotinate-nucleotide adenylyltransferase, EC 2.7.7.1, 2.7.7.18
   ATP + H+ + nicotinic acid D-ribonucleotide -> deamido-NAD(+) + diphosphate  (cytoplasm)
   Genes: NMA2 or NMA1
   Evidence: PMID 15078171

14. NAD synthase, EC 6.3.5.1
   ATP + deamido-NAD(+) + H2O + L-glutamine -> AMP + diphosphate + H+ + L-glutamate + NAD  (cytoplasm)
   Genes: QNS1
   Evidence: PMID 12771147

15. nicotinamide N-methyltransferase, EC 2.1.1.-
   nicotinamide + S-adenosyl-L-methionine -> 1-methylnicotinamide + S-adenosyl-L-homocysteine  (cytoplasm)
   Genes: NNT1
   Evidence: PMID 12736687

16. nicotinate-nucleotide diphosphorylase (carboxylating), EC 2.4.2.19
   2 H+ + PRPP + quinolinate -> CO2 + diphosphate + nicotinic acid D-ribonucleotide  (cytoplasm)
   Genes: BNA6

17. nicotinate-nucleotide diphosphorylase (carboxylating), EC 2.4.2.19
   2 H+ + PRPP + quinolinate -> CO2 + diphosphate + nicotinic acid D-ribonucleotide  (mitochondrion)
   Genes: BNA6

18. deamino-NAD diphosphatase, EC 3.6.1.22
   H2O + deamido-NAD(+) -> AMP + 2 H+ + nicotinic acid D-ribonucleotide  (peroxisome)
   Genes: NPY1
   Note: New rxns from databases curation (PR #304)

Genes: PHM8, SDT1, NPY1, YEF1, UTR1, POS5, SIR2, HST4, HST1, HST3, HST2, QNS1, NPT1, PNC1, NNT1, NMA2, NMA1, BNA6